Cardiolipin Biosynthesis CL(18:0/18:0/18:2(9Z,12Z)/18:2(9Z,12Z)) (SMP0084409, PW085427)

Organism: Caenorhabditis elegans
Category: Metabolic

Summary:
Cardiolipin (CL) is an important component of the inner mitochondrial membrane where it constitutes about 20% of the total lipid composition. It is essential for the optimal function of numerous enzymes that are involved in mitochondrial energy metabolism (Wikipedia). Cardiolipin biosynthesis occurs mainly in the mitochondria, but there also exists an alternative synthesis route for CDP-diacylglycerol that takes place in the endoplasmic reticulum. This second route may supplement this pathway. All membrane-localized enzymes are coloured dark green in the image. First, dihydroxyacetone phosphate (or glycerone phosphate) from glycolysis is used by the cytosolic enzyme glycerol-3-phosphate dehydrogenase [NAD(+)] to synthesize sn-glycerol 3-phosphate. Second, the mitochondrial outer membrane enzyme glycerol-3-phosphate acyltransferase esterifies an acyl-group to the sn-1 position of sn-glycerol 3-phosphate to form 1-acyl-sn-glycerol 3-phosphate (lysophosphatidic acid or LPA). Third, the enzyme 1-acyl-sn-glycerol-3-phosphate acyltransferase converts LPA into phosphatidic acid (PA or 1,2-diacyl-sn-glycerol 3-phosphate) by esterifying an acyl-group to the sn-2 position of the glycerol backbone. PA is then transferred to the inner mitochondrial membrane to continue cardiolipin synthesis. Fourth, magnesium-dependent phosphatidate cytidylyltransferase catalyzes the conversion of PA into CDP-diacylglycerol. Fifth, CDP-diacylglycerol--glycerol-3-phosphate 3-phosphatidyltransferase synthesizes phosphatidylglycerophosphate (PGP). Sixth, phosphatidylglycerophosphatase and protein-tyrosine phosphatase dephosphorylates PGP to form phosphatidylglycerol (PG). Last, cardiolipin synthase catalyzes the synthesis of cardiolipin by transferring a phosphatidyl group from a second CDP-diacylglycerol to PG.

Reactions and transport:
1. NADH + Dihydroxyacetone phosphate + Hydrogen Ion => NAD + Glycerol 3-phosphate; enzyme: Glycerol-3-phosphate dehydrogenase [NAD(+)], cytoplasmic (gpdh-2)
2. Stearoyl-CoA + Glycerol 3-phosphate => Coenzyme A + LPA(18:0/0:0); enzyme: Probable glycerol-3-phosphate acyltransferase, mitochondrial (acl-6)
3. Stearoyl-CoA + LPA(18:0/0:0) => Coenzyme A + PA(18:0/18:0); enzyme: Putative 1-acyl-sn-glycerol-3-phosphate acyltransferase acl-1 (acl-1)
4. Transport: PA(18:0/18:0) [Mitochondrial Outer Membrane] => PA(18:0/18:0) [Mitochondrial Inner Membrane]
5. Cytidine triphosphate + PA(18:0/18:0) => Pyrophosphate + CDP-DG(18:0/18:0); enzyme: Phosphatidate cytidylyltransferase (cdgs-1); EC 2.7.7.41
6. CDP-DG(18:0/18:0) + Glycerol 3-phosphate => Cytidine monophosphate + PGP(18:0/18:0); enzyme: CDP-diacylglycerol--glycerol-3-phosphate 3-phosphatidyltransferase (pgs-1); EC 2.7.8.5
7. Water + PGP(18:0/18:0) => PG(18:0/18:0) + Phosphate; enzyme: Uncharacterized protein (F13D11.3)
8. PG(18:0/18:0) + CDP-DG(18:2(9Z,12Z)/18:2(9Z,12Z)) => Cytidine monophosphate + CL(18:0/18:0/18:2(9Z,12Z)/18:2(9Z,12Z)); enzyme: Probable cardiolipin synthase (CMP-forming) (crls-1)

Linked pathways:
Glycolysis via Dihydroxyacetone phosphate

Proteins:
Probable glycerol-3-phosphate dehydrogenase 2 (gpdh-2, P34517); Probable cardiolipin synthase (CMP-forming) (crls-1, O01916); Uncharacterized protein (F13D11.3, Q19388); CDP-diacylglycerol--glycerol-3-phosphate 3-phosphatidyltransferase (pgs-1, Q9BL79); Phosphatidate cytidylyltransferase (cdgs-1, P53439); Putative 1-acyl-sn-glycerol-3-phosphate acyltransferase acl-1 (acl-1, Q93841); Probable glycerol-3-phosphate acyltransferase, mitochondrial (acl-6, Q22949)

Metabolites:
CDP-DG(18:0/18:0); CDP-DG(18:2(9Z,12Z)/18:2(9Z,12Z)); CL(18:0/18:0/18:2(9Z,12Z)/18:2(9Z,12Z)); Coenzyme A; Cytidine monophosphate; Cytidine triphosphate; Dihydroxyacetone phosphate; Glycerol 3-phosphate; Hydrogen Ion; LPA(18:0/0:0); NAD; NADH; PA(18:0/18:0); PG(18:0/18:0); PGP(18:0/18:0); Phosphate; Pyrophosphate; Stearoyl-CoA; Water